SRR9222462.asm1 (Gibbons-Lab/2021_microbiome_course_data): Fatty Acid Degradation
Organism: an organism or community that the file does not name
7 reactions and 5 genes.
The model file names no subsystems; reactions are grouped by the subsystem or pathway that their identifiers have in BiGG, VMH, KEGG or MetaCyc, so a group may be only a fragment of its pathway.

1. Acyl-CoA dehydrogenase (butanoyl-CoA), EC 1.3.1.44, 1.3.1.9, 1.3.99.2
   Crotonoyl-CoA + H+ + NADH => Butanoyl-CoA + NAD+  (cytosol)
   Genes: k141_150_21

2. Acyl-CoA dehydrogenase (hexanoyl-CoA), EC 1.3.1.44
   H+ + Trans-Hex-2-enoyl-CoA + NADH <=> Hexanoyl-CoA (n-C6:0CoA) + NAD+  (cytosol)
   Genes: k141_150_21

3. Acyl-CoA dehydrogenase (octanoyl-CoA), EC 1.3.99.3
   NAD+ + Octanoyl-CoA (n-C8:0CoA) <=> H+ + NADH + Trans-Oct-2-enoyl-CoA  (cytosol)
   Genes: k141_150_21

4. Fatty acid  CoA ligase  tetradecanoate
   ATP + CoA + Tetradecanoate (n-C14:0) => AMP + Diphosphate + Tetradecanoyl-CoA (n-C14:0CoA)  (cytosol)
   Genes: k141_22_21 or k141_74_49

5. Acyl-CoA dehydrogenase (tetradecanoyl-CoA), EC 1.3.99.3
   NAD+ + Tetradecanoyl-CoA (n-C14:0CoA) <=> H+ + NADH + Trans-Tetradec-2-enoyl-CoA  (cytosol)
   Genes: k141_150_21

6. 3 hydroxyacyl CoA dehydratase  3 hydroxybutanoyl CoA
   (S)-3-Hydroxybutanoyl-CoA <=> (R)-3-Hydroxybutyryl-CoA  (cytosol)
   Genes: k141_95_63

7. HBCH
   (S)-3-Hydroxybutanoyl-CoA + 4 H+ => Crotonyl-CoA + H2O  (cytosol)
   Genes: k141_95_64

Genes: k141_150_21, k141_22_21, k141_74_49, k141_95_63, k141_95_64